Nucleotide Salvage Pathway in an organism or community that the file does not name
Subsystem of C_ramosum (cdanielmachado/carveme_paper), a genome-scale metabolic model of an organism or community that the file does not name. It holds 69 reactions and 48 genes.
The model file names no subsystems; reactions are grouped by the subsystem or pathway that their identifiers have in BiGG, VMH, KEGG or MetaCyc, so a group may be only a fragment of its pathway.

1. Adenylate kinase, EC 2.7.4.3
   AMP + ATP <-> 2 ADP  (cytosol)
   Genes: EDS18504_1

2. Adentylate kinase (GTP), EC 2.7.4.4
   AMP + GTP <-> ADP + GDP  (cytosol)
   Genes: EDS18504_1

3. Adenylate cyclase, EC 4.6.1.1
   ATP -> CAMP + Diphosphate  (cytosol)

4. 3',5'-cyclic-nucleotide phosphodiesterase, EC 3.1.4.53
   CAMP + H2O -> AMP + H+  (cytosol)
   Genes: EDS18715_1 or EDS18842_1 or EDS19065_1

5. Adenosine kinase, EC 2.7.1.74
   Adenosine + ATP -> ADP + AMP + H+  (cytosol)
   Genes: EDS18504_1

6. ADPribose diphosphatase, EC 3.6.1.13
   ADPribose + H2O -> AMP + 2 H+ + Alpha-D-Ribose 5-phosphate  (cytosol)
   Genes: EDS17442_1 or EDS17529_1

7. ATP amine hydrolysis (spontaneous), EC 3.5.4.18
   ATP + H+ + H2O -> ITP + Ammonium  (cytosol)
   Genes: none (spontaneous)

8. Adentylate kinase (ITP)
   AMP + ITP <-> ADP + IDP  (cytosol)
   Genes: EDS18504_1

9. Nucleoside-triphosphatase (ITP), EC 3.6.1.5
   H2O + ITP -> H+ + IDP + Phosphate  (cytosol)
   Genes: EDS17776_1

10. Nucleoside triphosphate pyrophosphorylase (itp), EC 3.6.1.8
   H2O + ITP -> H+ + IMP + Diphosphate  (cytosol)
   Genes: EDS18960_1

11. Cytidine deaminase, EC 3.5.4.5
   Cytidine + H+ + H2O -> Ammonium + Uridine  (cytosol)
   Genes: EDS19163_1

12. Pyrimidine-nucleoside phosphorylase (uracil), EC 2.4.2.3
   Phosphate + Uridine <-> Alpha-D-Ribose 1-phosphate + Uracil  (cytosol)
   Genes: EDS19190_1

13. Purine-nucleoside phosphorylase (Adenosine), EC 2.4.2.1
   Adenosine + Phosphate <-> Adenine + Alpha-D-Ribose 1-phosphate  (cytosol)
   Genes: EDS18114_1 or EDS18798_1

14. Adenine phosphoribosyltransferase, EC 2.4.2.8
   Adenine + 5-Phospho-alpha-D-ribose 1-diphosphate -> AMP + Diphosphate  (cytosol)
   Genes: EDS17603_1

15. Purine-nucleoside phosphorylase (Deoxyadenosine), EC 2.4.2.1
   Deoxyadenosine + Phosphate <-> 2-Deoxy-D-ribose 1-phosphate + Adenine  (cytosol)
   Genes: EDS18114_1 or EDS18798_1

16. Deoxyuridine phosphorylase, EC 2.4.2.4
   Deoxyuridine + Phosphate <-> 2-Deoxy-D-ribose 1-phosphate + Uracil  (cytosol)
   Genes: EDS18114_1 or EDS18798_1 or EDS19190_1

17. Purine-nucleoside phosphorylase (Deoxyguanosine), EC 2.4.2.4
   Deoxyguanosine + Phosphate <-> 2-Deoxy-D-ribose 1-phosphate + Guanine  (cytosol)
   Genes: EDS18114_1

18. Purine-nucleoside phosphorylase (Deoxyinosine), EC 2.4.2.4
   Deoxyinosine + Phosphate <-> 2-Deoxy-D-ribose 1-phosphate + Hypoxanthine  (cytosol)
   Genes: EDS18114_1

19. Thymidine phosphorylase, EC 2.4.2.4
   Phosphate + Thymidine <-> 2-Deoxy-D-ribose 1-phosphate + Thymine  (cytosol)
   Genes: EDS19190_1

20. Hypoxanthine phosphoribosyltransferase (Hypoxanthine), EC 2.4.2.8
   Hypoxanthine + 5-Phospho-alpha-D-ribose 1-diphosphate -> IMP + Diphosphate  (cytosol)
   Genes: EDS19479_1

21. Purine-nucleoside phosphorylase (Inosine), EC 2.4.2.15
   Inosine + Phosphate <-> Hypoxanthine + Alpha-D-Ribose 1-phosphate  (cytosol)
   Genes: EDS18114_1

22. Purine-nucleoside phosphorylase (Guanosine), EC 2.4.2.15
   Guanosine + Phosphate <-> Guanine + Alpha-D-Ribose 1-phosphate  (cytosol)
   Genes: EDS18114_1

23. Guanine phosphoribosyltransferase, EC 2.4.2.8
   Guanine + 5-Phospho-alpha-D-ribose 1-diphosphate -> GMP + Diphosphate  (cytosol)
   Genes: EDS17603_1 or EDS19479_1

24. Guanylate kinase (GMP:ATP), EC 2.7.4.8
   ATP + GMP <-> ADP + GDP  (cytosol)
   Genes: EDS17788_1

25. Purine-nucleoside phosphorylase (Xanthosine), EC 2.4.2.1
   Phosphate + Xanthosine <-> Alpha-D-Ribose 1-phosphate + Xanthine  (cytosol)
   Genes: EDS18114_1

26. Xanthine phosphoribosyltransferase, EC 2.4.2.8
   5-Phospho-alpha-D-ribose 1-diphosphate + Xanthine -> Diphosphate + Xanthosine 5'-phosphate  (cytosol)
   Genes: EDS17632_1

27. Uracil phosphoribosyltransferase, EC 2.4.2.9
   5-Phospho-alpha-D-ribose 1-diphosphate + Uracil -> Diphosphate + UMP  (cytosol)
   Genes: EDS19676_1

28. UMP kinase, EC 2.7.4.4
   ATP + UMP <-> ADP + UDP  (cytosol)
   Genes: EDS17652_1 or EDS20024_1

29. Uridine kinase  ATPUridine, EC 2.7.1.48
   ATP + Uridine -> ADP + H+ + UMP  (cytosol)
   Genes: EDS17543_1

30. Uridine kinase (GTP:Uridine), EC 2.7.1.48
   GTP + Uridine -> GDP + H+ + UMP  (cytosol)
   Genes: EDS17543_1

31. ATP:cytidine 5'-phosphotransferase, EC 2.7.1.48
   ATP + Cytidine -> ADP + CMP + H+  (cytosol)
   Genes: EDS17543_1

32. Cytidine kinase (GTP), EC 2.7.1.48
   Cytidine + GTP -> CMP + GDP + H+  (cytosol)
   Genes: EDS17543_1

33. Cytidylate kinase (CMP), EC 2.7.4.25
   ATP + CMP <-> ADP + CDP  (cytosol)
   Genes: EDS20024_1

34. Nucleoside-diphosphate kinase (ATP:CDP), EC 2.7.4.6
   ATP + CDP <-> ADP + CTP  (cytosol)

35. Nucleoside-triphosphatase (CTP), EC 3.6.1.5
   CTP + H2O -> CDP + H+ + Phosphate  (cytosol)
   Genes: EDS17776_1

36. Ribonucleoside-diphosphate reductase (CDP), EC 1.17.4.1
   CDP + Reduced thioredoxin -> DCDP + H2O + Oxidized thioredoxin  (cytosol)
   Genes: EDS18997_1 or (EDS17324_1 and EDS17325_1)

37. Cytidylate kinase (dCMP), EC 2.7.4.25
   ATP + DCMP <-> ADP + DCDP  (cytosol)
   Genes: EDS20024_1

38. Nucleoside triphosphate pyrophosphorylase (ctp), EC 3.6.1.8
   CTP + H2O -> CMP + H+ + Diphosphate  (cytosol)
   Genes: EDS17263_1 or EDS19324_1

39. Ribonucleoside triphosphate reductase  CTP, EC 1.17.4.2
   CTP + Reduced thioredoxin -> DCTP + H2O + Oxidized thioredoxin  (cytosol)
   Genes: EDS18758_1 or EDS18997_1 or EDS19527_1

40. Nucleoside triphosphate pyrophosphorylase (dctp), EC 3.6.1.65
   DCTP + H2O -> DCMP + H+ + Diphosphate  (cytosol)
   Genes: EDS17263_1 or EDS19324_1

41. Deoxyadenylate kinase, EC 2.7.4.3
   ATP + DAMP <-> ADP + DADP  (cytosol)
   Genes: EDS18504_1 or EDS19653_1

42. Diguanylate cyclase
   2 GTP -> 2 Diphosphate + Cyclic diguanosine monophosphate  (cytosol)
   Genes: EDS17068_1 or EDS17355_1 or EDS17409_1 or EDS17548_1 or EDS17631_1 or EDS17679_1 or EDS17973_1 or EDS18518_1 or EDS18642_1 or EDS18931_1 or EDS19065_1 or EDS19860_1 or EDS19885_1

43. Deoxyuridine kinase (ATP:Deoxyuridine), EC 2.7.1.21
   ATP + Deoxyuridine -> ADP + DUMP + H+  (cytosol)
   Genes: EDS19494_1

44. Thymidylate synthase, EC 2.1.1.45
   DUMP + 5,10-Methylenetetrahydrofolate -> 7,8-Dihydrofolate + DTMP  (cytosol)
   Genes: EDS17394_1 or EDS17440_1

45. DTMP kinase, EC 2.7.4.9
   ATP + DTMP <-> ADP + DTDP  (cytosol)
   Genes: EDS19761_1

46. Nucleoside-diphosphate kinase (ATP:dTDP), EC 2.7.4.6
   ATP + DTDP <-> ADP + DTTP  (cytosol)

47. Uridylate kinase (dUMP), EC 2.7.4.9
   ATP + DUMP <-> ADP + DUDP  (cytosol)
   Genes: EDS17652_1 or EDS19761_1 or EDS20024_1

48. GTP amine hydrolysis (spontaneous)
   GTP + H+ + H2O -> Ammonium + XTP  (cytosol)
   Genes: none (spontaneous)

49. Nucleoside triphosphate pyrophosphorylase (xtp), EC 3.6.1.66
   H2O + XTP -> H+ + Diphosphate + Xanthosine 5'-phosphate  (cytosol)
   Genes: EDS18960_1

50. Linear diguanylate phosphodiesterase
   H2O + 5-Phosphoguanylyl(3->5)guanosine -> 2 GMP + H+  (cytosol)

51. Nicotinate-nucleotide adenylyltransferase, EC 2.7.7.18
   ATP + H+ + Nicotinate D-ribonucleotide <-> Deamino-NAD+ + Diphosphate  (cytosol)
   Genes: EDS17739_1

52. Nucleoside-triphosphatase (GTP), EC 3.6.5.6
   GTP + H2O -> GDP + H+ + Phosphate  (cytosol)
   Genes: EDS17776_1

53. Nucleoside triphosphate pyrophosphorylase (gtp), EC 3.6.1.8
   GTP + H2O -> GMP + H+ + Diphosphate  (cytosol)
   Genes: EDS17311_1

54. Pyruvate kinase(2), EC 2.7.1.40
   H+ + Phosphoenolpyruvate + UDP -> Pyruvate + UTP  (cytosol)

55. Ribonucleoside triphosphate reductase  UTP, EC 1.17.4.2
   Reduced thioredoxin + UTP -> DUTP + H2O + Oxidized thioredoxin  (cytosol)
   Genes: EDS18758_1 or EDS18997_1 or EDS19527_1

56. DUTP diphosphatase, EC 3.6.1.23
   DUTP + H2O -> DUMP + H+ + Diphosphate  (cytosol)
   Genes: EDS19546_1

57. Ribonucleoside-diphosphate reductase (ADP), EC 1.17.4.1
   ADP + Reduced thioredoxin -> DADP + H2O + Oxidized thioredoxin  (cytosol)
   Genes: EDS18997_1 or (EDS17324_1 and EDS17325_1)

58. Ribonucleoside-diphosphate reductase (GDP), EC 1.17.4.1
   GDP + Reduced thioredoxin -> DGDP + H2O + Oxidized thioredoxin  (cytosol)
   Genes: EDS18997_1 or (EDS17324_1 and EDS17325_1)

59. Deoxyguanylate kinase (dGMP:ATP), EC 2.7.4.8
   ATP + DGMP <-> ADP + DGDP  (cytosol)
   Genes: EDS17788_1

60. Nucleoside-diphosphate kinase (ATP:dGDP), EC 2.7.4.6
   ATP + DGDP <-> ADP + DGTP  (cytosol)

61. Nucleoside triphosphate pyrophosphorylase (dgtp), EC 3.6.1.19
   DGTP + H2O -> DGMP + H+ + Diphosphate  (cytosol)
   Genes: EDS17311_1

62. Nucleoside triphosphate tripolyhydrolase, EC 3.1.5.1
   DGTP + H2O -> Deoxyguanosine + Inorganic triphosphate  (cytosol)
   Genes: EDS17251_1

63. Ribonucleoside-diphosphate reductase (UDP), EC 1.17.4.1
   Reduced thioredoxin + UDP -> DUDP + H2O + Oxidized thioredoxin  (cytosol)
   Genes: EDS18997_1 or (EDS17324_1 and EDS17325_1)

64. Ribonucleoside triphosphate reductase  ATP, EC 1.17.4.2
   ATP + Reduced thioredoxin -> DATP + H2O + Oxidized thioredoxin  (cytosol)
   Genes: EDS18758_1 or EDS18997_1 or EDS19527_1

65. DATP amine hydrolysis (spontaneous)
   DATP + H+ + H2O -> DITP + Ammonium  (cytosol)
   Genes: none (spontaneous)

66. Nucleoside triphosphate pyrophosphorylase (ditp), EC 3.6.1.66
   DITP + H2O -> DIMP + H+ + Diphosphate  (cytosol)
   Genes: EDS18960_1

67. 5'-nucleotidase (dIMP)
   DIMP + H2O -> Deoxyinosine + Phosphate  (cytosol)

68. Ribonucleoside triphosphate reductase  GTP, EC 1.17.4.2
   GTP + Reduced thioredoxin -> DGTP + H2O + Oxidized thioredoxin  (cytosol)
   Genes: EDS18758_1 or EDS18997_1 or EDS19527_1

69. Thymidine kinase (ATP:thymidine), EC 2.7.1.21
   ATP + Thymidine -> ADP + DTMP + H+  (cytosol)
   Genes: EDS19494_1